YL58 (AGStecher/OMM12-Resource): oleate biosynthesis II (animals and fungi)
Organism: Blautia producta
14 reactions.

1. Palmitoyl-CoA hydrolase, EC 3.1.2.2
   H2O + Palmitoyl-CoA => H+ + CoA + Palmitate  (cytosol)
   KEGG R01274; MetaNetX MNXR99131

2. decanoyl-CoA hydrolase, EC 3.1.2.2
   H2O + Decanoyl-CoA => H+ + CoA + Decanoate  (cytosol)
   MetaNetX MNXR122908

3. lauroyl-CoA hydrolase, EC 3.1.2.2
   H2O + Lauroyl-CoA => H+ + CoA + ddca  (cytosol)
   MetaNetX MNXR122907

4. myristoyl-CoA hydrolase, EC 3.1.2.2
   H2O + Myristoyl-CoA => H+ + CoA + Myristic acid  (cytosol)
   MetaNetX MNXR122906

5. Stearoyl-CoA hydrolase, EC 3.1.2.2
   H2O + strcoa => H+ + CoA + ocdca  (cytosol)
   KEGG R08174; MetaNetX MNXR99133

6. Icosanoyl-CoA hydrolase, EC 3.1.2.2
   H2O + Icosanoyl-CoA => 2 H+ + CoA + Arachidic acid  (cytosol)
   KEGG R08175; MetaNetX MNXR111749

7. Oleoyl-CoA hydrolase, EC 3.1.2.2
   H2O + Oleoyl-CoA => H+ + CoA + Oleate  (cytosol)
   KEGG R08176; MetaNetX MNXR111750

8. Linoleoyl-CoA hydrolase, EC 3.1.2.2
   H2O + Linoleoyl-CoA => 2 H+ + CoA + Linoleate  (cytosol)
   KEGG R08177; MetaNetX MNXR99136

9. rxn11713, EC 3.1.2.2
   H2O + alpha-Linolenoyl-CoA => 2 H+ + CoA + Linolenate  (cytosol)
   KEGG R08178; MetaNetX MNXR99138

10. rxn11714, EC 3.1.2.2
   H2O + (5Z,8Z,11Z,14Z,17Z)-Icosapentaenoyl-CoA => 2 H+ + CoA + Eicosapentaenoic acid  (cytosol)
   KEGG R08179; MetaNetX MNXR111751

11. rxn11715, EC 3.1.2.2
   H2O + (4Z,7Z,10Z,13Z,16Z,19Z)-Docosahexaenoyl-CoA => 2 H+ + CoA + Docosahexaenoic acid  (cytosol)
   KEGG R08180; MetaNetX MNXR111752

12. rxn11716, EC 3.1.2.2
   H2O + gamma-Linolenoyl-CoA => 2 H+ + CoA + Gamolenic acid  (cytosol)
   KEGG R08181; MetaNetX MNXR111753

13. rxn11717, EC 3.1.2.2
   H2O + 8,11,14-Icosatrienoyl-CoA => 2 H+ + CoA + 8,11,14-Icosatrienoate  (cytosol)
   KEGG R08182; MetaNetX MNXR111754

14. rxn11718, EC 3.1.2.2
   H2O + Arachidonyl-CoA => 2 H+ + CoA + Arachidonate  (cytosol)
   KEGG R08183; MetaNetX MNXR111755